A KEGG organism pathway
Organism: Shewanella oneidensis (Prokaryotes > Bacteria > other Gammaproteobacteria > Shewanella)
Projected from a reference pathway through KEGG orthologs, so not all of it need apply to this organism.

[Reaction sequence 1]
1. beta-D-Glucose 6-phosphate => D-Glucono-1,5-lactone 6-phosphate. beta-D-Glucose 6-phosphate + NADP+ <=> D-Glucono-1,5-lactone 6-phosphate + NADPH + H+ (R02736, EC 1.1.1.363, 1.1.1.49). Catalysed by glucose-6-phosphate 1-dehydrogenase: zwf (SO_2489). Alternatively: beta-D-Glucose 6-phosphate + NAD+ <=> D-Glucono-1,5-lactone 6-phosphate + NADH + H+ (R10907, EC 1.1.1.363). Catalysed by glucose-6-phosphate 1-dehydrogenase: zwf.
2. D-Glucono-1,5-lactone 6-phosphate => 6-Phospho-D-gluconate. D-Glucono-1,5-lactone 6-phosphate + H2O <=> 6-Phospho-D-gluconate (R02035, EC 3.1.1.31). Catalysed by 6-phosphogluconolactonase: pgl (SO_2488).
3. 6-Phospho-D-gluconate => D-Ribulose 5-phosphate. 6-Phospho-D-gluconate + NADP+ <=> D-Ribulose 5-phosphate + CO2 + NADPH + H+ (R01528, EC 1.1.1.44). Catalysed by 6-phosphogluconate dehydrogenase: gnd (SO_1902). Alternatively: 6-Phospho-D-gluconate + NAD+ <=> D-Ribulose 5-phosphate + CO2 + NADH + H+ (R10221, EC 1.1.1.343). Catalysed by 6-phosphogluconate dehydrogenase: gnd.
4. D-Ribulose 5-phosphate <=> D-Xylulose 5-phosphate (R01529, EC 5.1.3.1). Catalysed by ribulose-phosphate 3-epimerase: rpe (SO_0292).
5. From the product of step 3: D-Ribulose 5-phosphate <=> D-Ribose 5-phosphate. D-Ribose 5-phosphate <=> D-Ribulose 5-phosphate (R01056, EC 5.3.1.6). Catalysed by ribose 5-phosphate isomerase A: rpiA (SO_1150).
6. D-Ribose 5-phosphate + D-Xylulose 5-phosphate <=> Sedoheptulose 7-phosphate + D-Glyceraldehyde 3-phosphate. Sedoheptulose 7-phosphate + D-Glyceraldehyde 3-phosphate <=> D-Ribose 5-phosphate + D-Xylulose 5-phosphate (R01641, EC 2.2.1.1). Catalysed by transketolase: tkt (SO_0930).
7. Sedoheptulose 7-phosphate + D-Glyceraldehyde 3-phosphate <=> D-Erythrose 4-phosphate + D-Fructose 6-phosphate (R08575, EC 2.2.1.2). Catalysed by transaldolase: talB (SO_3546).
8. D-Erythrose 4-phosphate + D-Xylulose 5-phosphate <=> D-Fructose 6-phosphate + D-Glyceraldehyde 3-phosphate. D-Fructose 6-phosphate + D-Glyceraldehyde 3-phosphate <=> D-Erythrose 4-phosphate + D-Xylulose 5-phosphate (R01067, EC 2.2.1.1). Catalysed by transketolase: tkt.
9. D-Fructose 6-phosphate <=> alpha-D-Glucose 6-phosphate. alpha-D-Glucose 6-phosphate <=> D-Fructose 6-phosphate (R13199, EC 5.3.1.9). Catalysed by glucose-6-phosphate isomerase: pgi (SO_3547).
10. alpha-D-Glucose 6-phosphate <=> beta-D-Glucose 6-phosphate (R02739, EC 5.3.1.9). Catalysed by glucose-6-phosphate isomerase: pgi.

[Reaction sequence 2]
1. Acetyl-CoA + Oxaloacetate <=> Citrate. Citrate + CoA <=> Acetyl-CoA + H2O + Oxaloacetate (R00351, EC 2.3.3.1, 2.3.3.5). Catalysed by citrate synthase: gltA (SO_1926); 2-methylcitrate synthase: prpC (SO_0344).
2. Citrate => Isocitrate. Citrate <=> cis-Aconitate + H2O (R01325, EC 4.2.1.3). Catalysed by aconitate hydratase 2 / 2-methylisocitrate dehydratase: acnB (SO_0432). Then: Isocitrate <=> cis-Aconitate + H2O (R01900, EC 4.2.1.3). Catalysed by aconitate hydratase 2 / 2-methylisocitrate dehydratase: acnB. Alternatively: Citrate <=> Isocitrate (R01324, EC 4.2.1.3). Catalysed by aconitate hydratase 2 / 2-methylisocitrate dehydratase: acnB.
3. Isocitrate => 2-Oxoglutarate. Isocitrate + NADP+ <=> Oxalosuccinate + NADPH + H+ (R01899, EC 1.1.1.42). Catalysed by isocitrate dehydrogenase: icd (SO_2629). Then: Oxalosuccinate <=> 2-Oxoglutarate + CO2 (R00268, EC 1.1.1.42). Catalysed by isocitrate dehydrogenase: icd. Alternatively: Isocitrate + NADP+ <=> 2-Oxoglutarate + CO2 + NADPH + H+ (R00267, EC 1.1.1.42). Catalysed by isocitrate dehydrogenase: icd. Alternatively: Isocitrate + NAD+ <=> 2-Oxoglutarate + CO2 + NADH + H+ (R00709, EC 1.1.1.41). Catalysed by isocitrate dehydrogenase (NAD+): SO_1538.
4. 2-Oxoglutarate + Enzyme N6-(lipoyl)lysine => [Dihydrolipoyllysine-residue succinyltransferase] S-succinyldihydrolipoyllysine. 2-Oxoglutarate + Thiamin diphosphate <=> 3-Carboxy-1-hydroxypropyl-ThPP + CO2 (R00621, EC 1.2.4.2). Catalysed by 2-oxoglutarate dehydrogenase E1 component: sucA (SO_1930). Then: 3-Carboxy-1-hydroxypropyl-ThPP + Enzyme N6-(lipoyl)lysine <=> [Dihydrolipoyllysine-residue succinyltransferase] S-succinyldihydrolipoyllysine + Thiamin diphosphate (R03316, EC 1.2.4.2). Catalysed by 2-oxoglutarate dehydrogenase E1 component: sucA. Alternatively: 2-Oxoglutarate + Enzyme N6-(lipoyl)lysine <=> [Dihydrolipoyllysine-residue succinyltransferase] S-succinyldihydrolipoyllysine + CO2 (R01700, EC 1.2.4.2). Catalysed by 2-oxoglutarate dehydrogenase E1 component: sucA.
5. [Dihydrolipoyllysine-residue succinyltransferase] S-succinyldihydrolipoyllysine => Succinyl-CoA + Enzyme N6-(dihydrolipoyl)lysine. Succinyl-CoA + Enzyme N6-(dihydrolipoyl)lysine <=> CoA + [Dihydrolipoyllysine-residue succinyltransferase] S-succinyldihydrolipoyllysine (R02570, EC 2.3.1.61). Catalysed by 2-oxoglutarate dehydrogenase E2 component (dihydrolipoamide succinyltransferase): sucB (SO_1931).
6. Enzyme N6-(dihydrolipoyl)lysine => Enzyme N6-(lipoyl)lysine. Enzyme N6-(dihydrolipoyl)lysine + NAD+ <=> Enzyme N6-(lipoyl)lysine + NADH + H+ (R07618, EC 1.8.1.4). Catalysed by dihydrolipoyl dehydrogenase: lpdA (SO_0426).
7. Succinyl-CoA <=> Succinate. ATP + Succinate + CoA <=> ADP + Orthophosphate + Succinyl-CoA (R00405, EC 6.2.1.5). Catalysed by succinyl-CoA synthetase alpha subunit: sucD (SO_1933); succinyl-CoA synthetase beta subunit: sucC (SO_1932).
8. Succinate <=> Fumarate. Quinone + Succinate <=> Hydroquinone + Fumarate (R02164, EC 1.3.5.1). Catalysed by succinate dehydrogenase flavoprotein subunit: sdhA (SO_1928); succinate dehydrogenase iron-sulfur subunit: sdhB (SO_1929); succinate dehydrogenase cytochrome b subunit: sdhC (SO_1927); succinate dehydrogenase membrane anchor subunit: sdhD (SO_4778).
9. Fumarate <=> (S)-Malate. (S)-Malate <=> Fumarate + H2O (R01082, EC 4.2.1.2). Catalysed by fumarate hydratase, class I: fumB (SO_2222).
10. (S)-Malate <=> Oxaloacetate. (S)-Malate + NAD+ <=> Oxaloacetate + NADH + H+ (R00342, EC 1.1.1.37). Catalysed by malate dehydrogenase: mdh (SO_0770).

[Reaction sequence 3]
1. Glycerone phosphate <=> D-Glyceraldehyde 3-phosphate. D-Glyceraldehyde 3-phosphate <=> Glycerone phosphate (R01015, EC 5.3.1.1). Catalysed by triosephosphate isomerase (TIM): tpiA (SO_1200).
2. D-Glyceraldehyde 3-phosphate <=> 3-Phospho-D-glyceroyl phosphate. D-Glyceraldehyde 3-phosphate + Orthophosphate + NAD+ <=> 3-Phospho-D-glyceroyl phosphate + NADH + H+ (R01061, EC 1.2.1.12). Catalysed by glyceraldehyde 3-phosphate dehydrogenase (phosphorylating): gapA (SO_2345), gapB (SO_2347).
3. 3-Phospho-D-glyceroyl phosphate <=> 3-Phospho-D-glycerate. ATP + 3-Phospho-D-glycerate <=> ADP + 3-Phospho-D-glyceroyl phosphate (R01512, EC 2.7.2.3). Catalysed by phosphoglycerate kinase: pgk (SO_0932).
4. 3-Phospho-D-glycerate <=> 2-Phospho-D-glycerate. 2-Phospho-D-glycerate <=> 3-Phospho-D-glycerate (R01518, EC 5.4.2.12). Catalysed by 2,3-bisphosphoglycerate-independent phosphoglycerate mutase: gpmA (SO_0049).
5. 2-Phospho-D-glycerate <=> Phosphoenolpyruvate. 2-Phospho-D-glycerate <=> Phosphoenolpyruvate + H2O (R00658, EC 4.2.1.11). Catalysed by enolase 1/2/3: eno (SO_3440).
6. Phosphoenolpyruvate => Pyruvate. ATP + Pyruvate <=> ADP + Phosphoenolpyruvate (R00200, EC 2.7.1.40). Catalysed by pyruvate kinase: pykA (SO_2491).

[Reaction sequence 4]
1. Oxaloacetate + Propanoyl-CoA <=> 2-Methylcitrate. 2-Methylcitrate + CoA <=> Propanoyl-CoA + Oxaloacetate + H2O (R00931, EC 2.3.3.5). Catalysed by 2-methylcitrate synthase: prpC.
2. 2-Methylcitrate => 2-Methyl-trans-aconitate. 2-Methylcitrate <=> 2-Methyl-trans-aconitate + H2O (R11263, EC 4.2.1.117). Catalysed by 2-methylcitrate dehydratase (2-methyl-trans-aconitate forming): acnD (SO_0343).
3. 2-Methyl-trans-aconitate <=> (Z)-But-2-ene-1,2,3-tricarboxylate (R11264, EC 5.3.3.-). Catalysed by 2-methylaconitate isomerase: prpF (SO_0342).
4. (Z)-But-2-ene-1,2,3-tricarboxylate <=> (2S,3R)-3-Hydroxybutane-1,2,3-tricarboxylate. (2S,3R)-3-Hydroxybutane-1,2,3-tricarboxylate <=> (Z)-But-2-ene-1,2,3-tricarboxylate + H2O (R04425, EC 4.2.1.99). Catalysed by aconitate hydratase 2 / 2-methylisocitrate dehydratase: acnB.
5. (2S,3R)-3-Hydroxybutane-1,2,3-tricarboxylate <=> Succinate. (2S,3R)-3-Hydroxybutane-1,2,3-tricarboxylate <=> Pyruvate + Succinate (R00409, EC 4.1.3.30). Catalysed by isocitrate/methylisocitrate lyase: aceA (SO_1484); methylisocitrate lyase: prpB (SO_0345).
6. Succinate <=> Fumarate. Reaction R02164 (sdhA, sdhB, sdhC, sdhD), as in step 8 of reaction sequence 2.
7. Fumarate <=> (S)-Malate. Reaction R01082 (fumB), as in step 9 of reaction sequence 2.
8. (S)-Malate <=> Oxaloacetate. Reaction R00342 (mdh), as in step 10 of reaction sequence 2.

[Reaction sequence 5]
1. Acetyl-CoA + Oxaloacetate <=> Citrate. Reaction R00351 (gltA, prpC), as in step 1 of reaction sequence 2.
2. Citrate => cis-Aconitate. Reaction R01325 (acnB), as in step 2 of reaction sequence 2.
3. cis-Aconitate => Isocitrate. Reaction R01900 (acnB), as in step 2 of reaction sequence 2.
4. Isocitrate => Glyoxylate. Isocitrate <=> Succinate + Glyoxylate (R00479, EC 4.1.3.1). Catalysed by isocitrate/methylisocitrate lyase: aceA.
5. Acetyl-CoA + Glyoxylate <=> (S)-Malate. (S)-Malate + CoA <=> Acetyl-CoA + H2O + Glyoxylate (R00472, EC 2.3.3.9). Catalysed by malate synthase: aceB (SO_1483).
6. (S)-Malate <=> Oxaloacetate. Reaction R00342 (mdh), as in step 10 of reaction sequence 2.

[Reaction sequence 6]
1. beta-D-Glucose 6-phosphate => D-Glucono-1,5-lactone 6-phosphate. Reaction R02736 (zwf), as in step 1 of reaction sequence 1.
2. D-Glucono-1,5-lactone 6-phosphate => 6-Phospho-D-gluconate. Reaction R02035 (pgl), as in step 2 of reaction sequence 1.
3. 6-Phospho-D-gluconate => 2-Dehydro-3-deoxy-6-phospho-D-gluconate. 6-Phospho-D-gluconate <=> 2-Dehydro-3-deoxy-6-phospho-D-gluconate + H2O (R02036, EC 4.2.1.12). Catalysed by phosphogluconate dehydratase: edd (SO_2487).
4. 2-Dehydro-3-deoxy-6-phospho-D-gluconate <=> D-Glyceraldehyde 3-phosphate + Pyruvate (R05605, EC 4.1.2.14). Catalysed by 2-dehydro-3-deoxyphosphogluconate aldolase / (4S)-4-hydroxy-2-oxoglutarate aldolase: eda (SO_2486).

[Reaction sequence 7]
1. Glycine + Lipoylprotein <=> [Protein]-S8-aminomethyldihydrolipoyllysine + CO2 (R03425, EC 1.4.4.2). Catalysed by glycine cleavage system P protein (glycine dehydrogenase): gcvP (SO_0781).
2. [Protein]-S8-aminomethyldihydrolipoyllysine + Tetrahydrofolate <=> Dihydrolipoylprotein + 5,10-Methylenetetrahydrofolate + Ammonia (R04125, EC 2.1.2.10). Catalysed by glycine cleavage system T protein (aminomethyltransferase): gcvT (SO_0779).
3. Dihydrolipoylprotein => Lipoylprotein. Dihydrolipoylprotein + NAD+ <=> Lipoylprotein + NADH + H+ (R03815, EC 1.8.1.4). Catalysed by dihydrolipoyl dehydrogenase: lpdA.
4. From the substrate of step 2: Glycine + Tetrahydrofolate => Ammonia + 5,10-Methylenetetrahydrofolate. Glycine + Tetrahydrofolate + NAD+ <=> 5,10-Methylenetetrahydrofolate + Ammonia + CO2 + NADH + H+ (R01221, EC 1.4.1.27). Catalysed by glycine cleavage system P protein (glycine dehydrogenase): gcvP; dihydrolipoyl dehydrogenase: lpdA; glycine cleavage system T protein (aminomethyltransferase): gcvT; glycine cleavage system H protein: gcvH (SO_0780).

[Reaction sequence 8]
1. 3-Phospho-D-glycerate => 3-Phosphonooxypyruvate. 3-Phospho-D-glycerate + NAD+ <=> 3-Phosphonooxypyruvate + NADH + H+ (R01513, EC 1.1.1.95). Catalysed by D-3-phosphoglycerate dehydrogenase / 2-oxoglutarate reductase: serA (SO_0862).
2. 3-Phosphonooxypyruvate => O-Phospho-L-serine. O-Phospho-L-serine + 2-Oxoglutarate <=> 3-Phosphonooxypyruvate + L-Glutamate (R04173, EC 2.6.1.52). Catalysed by phosphoserine aminotransferase: serC (SO_2410).
3. O-Phospho-L-serine => L-Serine. O-Phospho-L-serine + H2O <=> L-Serine + Orthophosphate (R00582, EC 3.1.3.3). Catalysed by phosphoserine phosphatase: serB (SO_1223).

[Reaction sequence 9]
1. L-Serine => O-Acetyl-L-serine. L-Serine + Acetyl-CoA <=> O-Acetyl-L-serine + CoA (R00586, EC 2.3.1.30). Catalysed by serine O-acetyltransferase: cysE (SO_2262).
2. O-Acetyl-L-serine + Hydrogen sulfide => L-Cysteine. O-Acetyl-L-serine + Hydrogen sulfide <=> L-Cysteine + Acetate (R00897, EC 2.5.1.47). Catalysed by cysteine synthase: cysK (SO_2903).

[Reaction sequence 10]
1. Acetyl-CoA <=> Acetyl phosphate. Acetyl-CoA + Orthophosphate <=> CoA + Acetyl phosphate (R00230, EC 2.3.1.8). Catalysed by phosphate acetyltransferase: pta (SO_2916).
2. Acetyl phosphate <=> Acetate. ATP + Acetate <=> ADP + Acetyl phosphate (R00315, EC 2.7.2.1). Catalysed by acetate kinase: ackA (SO_2915).

[Reaction sequence 11 (genes listed for only part of it)]
1. CO2 + D-Ribulose 1,5-bisphosphate => 3-Phospho-D-glycerate. Reaction R00024. No gene is listed for this step.
2. 3-Phospho-D-glycerate <=> 3-Phospho-D-glyceroyl phosphate. Reaction R01512 (pgk), as in step 3 of reaction sequence 3.
3. 3-Phospho-D-glyceroyl phosphate <=> D-Glyceraldehyde 3-phosphate. Reaction R01061 (gapA, gapB), as in step 2 of reaction sequence 3.
4. D-Glyceraldehyde 3-phosphate <=> Glycerone phosphate. Reaction R01015 (tpiA), as in step 1 of reaction sequence 3.
5. D-Glyceraldehyde 3-phosphate + Glycerone phosphate <=> D-Fructose 1,6-bisphosphate. D-Fructose 1,6-bisphosphate <=> Glycerone phosphate + D-Glyceraldehyde 3-phosphate (R01068, EC 4.1.2.13). Catalysed by fructose-bisphosphate aldolase, class II: fba (SO_0933).
6. D-Fructose 1,6-bisphosphate => D-Fructose 6-phosphate. D-Fructose 1,6-bisphosphate + H2O <=> D-Fructose 6-phosphate + Orthophosphate (R00762, EC 3.1.3.11). Catalysed by fructose-1,6-bisphosphatase I: fbp (SO_3991).
7. D-Fructose 6-phosphate + D-Glyceraldehyde 3-phosphate <=> D-Erythrose 4-phosphate + D-Xylulose 5-phosphate. Reaction R01067 (tkt), as in step 8 of reaction sequence 1.
8. D-Erythrose 4-phosphate + Glycerone phosphate => Sedoheptulose 1,7-bisphosphate. Sedoheptulose 1,7-bisphosphate <=> Glycerone phosphate + D-Erythrose 4-phosphate (R01829, EC 4.1.2.13). Catalysed by fructose-bisphosphate aldolase, class II: fba.
9. From the product of step 7: D-Erythrose 4-phosphate + D-Fructose 6-phosphate <=> Sedoheptulose 7-phosphate + D-Glyceraldehyde 3-phosphate. Reaction R08575 (talB), as in step 7 of reaction sequence 1.
10. From the product of step 8: Sedoheptulose 1,7-bisphosphate => Sedoheptulose 7-phosphate. Reaction R01845. No gene is listed for this step.
11. Sedoheptulose 7-phosphate + D-Glyceraldehyde 3-phosphate <=> D-Ribose 5-phosphate + D-Xylulose 5-phosphate. Reaction R01641 (tkt), as in step 6 of reaction sequence 1.
12. D-Ribose 5-phosphate <=> D-Ribulose 5-phosphate. Reaction R01056 (rpiA), as in step 5 of reaction sequence 1.
13. From the product of step 11: D-Xylulose 5-phosphate <=> D-Ribulose 5-phosphate. Reaction R01529 (rpe), as in step 4 of reaction sequence 1.
14. D-Ribulose 5-phosphate => D-Ribulose 1,5-bisphosphate. ATP + D-Ribulose 5-phosphate <=> ADP + D-Ribulose 1,5-bisphosphate (R01523, EC 2.7.1.19). Catalysed by phosphoribulokinase: SO_0878.

[Reaction sequence 12 (genes listed for only part of it)]
1. D-Ribulose 1,5-bisphosphate => 2-Phosphoglycolate + 3-Phospho-D-glycerate. Reaction R03140. No gene is listed for this step.
2. 2-Phosphoglycolate => Glycolate. Reaction R01334. No gene is listed for this step.
3. Glycolate + Oxygen => Glyoxylate + Hydrogen peroxide. Reaction R00475. No gene is listed for this step.
4. Hydrogen peroxide => Oxygen. 2 Hydrogen peroxide <=> Oxygen + 2 H2O (R00009, EC 1.11.1.6). Catalysed by catalase: katB (SO_1070).
5. From the product of step 3: Glyoxylate + L-Glutamate => 2-Oxoglutarate + Glycine. Glycine + 2-Oxoglutarate <=> Glyoxylate + L-Glutamate (R00372, EC 2.6.1.44). Catalysed by alanine-glyoxylate transaminase / serine-glyoxylate transaminase / serine-pyruvate transaminase: agxT (SO_4343).
Alternative to step 5: Glyoxylate => Glycine. L-Alanine + Glyoxylate <=> Pyruvate + Glycine (R00369, EC 2.6.1.44). Catalysed by alanine-glyoxylate transaminase / serine-glyoxylate transaminase / serine-pyruvate transaminase: agxT.
6. Glycine => L-Serine. 5,10-Methylenetetrahydrofolate + Glycine + H2O <=> Tetrahydrofolate + L-Serine (R00945, EC 2.1.2.1). Catalysed by glycine hydroxymethyltransferase: glyA (SO_3471).
7. L-Serine + Glyoxylate <=> Hydroxypyruvate + Glycine (R00588, EC 2.6.1.45). Catalysed by alanine-glyoxylate transaminase / serine-glyoxylate transaminase / serine-pyruvate transaminase: agxT.
8. Hydroxypyruvate => D-Glycerate. D-Glycerate + NAD+ <=> Hydroxypyruvate + NADH + H+ (R01388, EC 1.1.1.29). Catalysed by glycerate dehydrogenase: hprA (SO_3631).
9. D-Glycerate => 3-Phospho-D-glycerate. Reaction R01514. No gene is listed for this step.
10. From the product of step 7: Glycine => Ammonia. Reaction R01221 (gcvP, lpdA, gcvT, gcvH), as in step 4 of reaction sequence 7.

[Reaction sequence 13 (genes listed for only part of it)]
1. Phosphoenolpyruvate => Oxaloacetate. Orthophosphate + Oxaloacetate <=> H2O + Phosphoenolpyruvate + CO2 (R00345, EC 4.1.1.31). Catalysed by phosphoenolpyruvate carboxylase: ppc (SO_0274).
2. Oxaloacetate <=> L-Aspartate. Reaction R00355. No gene is listed for this step.
3. L-Aspartate <=> Oxaloacetate. Reaction R00355. No gene is listed for this step.
4. Oxaloacetate => Phosphoenolpyruvate. ATP + Oxaloacetate <=> ADP + Phosphoenolpyruvate + CO2 (R00341, EC 4.1.1.49). Catalysed by phosphoenolpyruvate carboxykinase (ATP): pckA (SO_0162).

[Further reactions]
Acetyl-CoA => Malonyl-CoA. ATP + Acetyl-CoA + HCO3- <=> ADP + Orthophosphate + Malonyl-CoA (R00742, EC 6.4.1.2). Catalysed by acetyl-CoA carboxylase biotin carboxyl carrier protein: accB (SO_0511).
3-Hydroxypropionyl-CoA => Propenoyl-CoA. 3-Hydroxypropionyl-CoA <=> Propenoyl-CoA + H2O (R03045, EC 4.2.1.17). Catalysed by 3-hydroxyacyl-CoA dehydrogenase / enoyl-CoA hydratase / 3-hydroxybutyryl-CoA epimerase: fadJ (SO_3088); 3-hydroxyacyl-CoA dehydrogenase / enoyl-CoA hydratase / 3-hydroxybutyryl-CoA epimerase / enoyl-CoA isomerase: fadB (SO_0021).
Crotonoyl-CoA <=> (S)-3-Hydroxybutanoyl-CoA. (S)-3-Hydroxybutanoyl-CoA <=> Crotonoyl-CoA + H2O (R03026, EC 4.2.1.17). Catalysed by 3-hydroxyacyl-CoA dehydrogenase / enoyl-CoA hydratase / 3-hydroxybutyryl-CoA epimerase: fadJ; 3-hydroxyacyl-CoA dehydrogenase / enoyl-CoA hydratase / 3-hydroxybutyryl-CoA epimerase / enoyl-CoA isomerase: fadB.
(S)-3-Hydroxybutanoyl-CoA <=> Acetoacetyl-CoA. (S)-3-Hydroxybutanoyl-CoA + NAD+ <=> Acetoacetyl-CoA + NADH + H+ (R01975, EC 1.1.1.35). Catalysed by 3-hydroxyacyl-CoA dehydrogenase / enoyl-CoA hydratase / 3-hydroxybutyryl-CoA epimerase: fadJ; 3-hydroxyacyl-CoA dehydrogenase / enoyl-CoA hydratase / 3-hydroxybutyryl-CoA epimerase / enoyl-CoA isomerase: fadB.
Acetoacetyl-CoA <=> Acetyl-CoA. 2 Acetyl-CoA <=> CoA + Acetoacetyl-CoA (R00238, EC 2.3.1.9). Catalysed by acetyl-CoA C-acetyltransferase: ivdA (SO_1677).
Pyruvate => Phosphoenolpyruvate. ATP + Pyruvate + H2O <=> AMP + Phosphoenolpyruvate + Orthophosphate (R00199, EC 2.7.9.2). Catalysed by pyruvate, water dikinase: ppsA (SO_2644).
Acetoacetyl-CoA <=> (R)-3-Hydroxybutanoyl-CoA. (R)-3-Hydroxybutanoyl-CoA + NADP+ <=> Acetoacetyl-CoA + NADPH + H+ (R01977, EC 1.1.1.36). Catalysed by acetoacetyl-CoA reductase: SO_3263.
(S)-Malate <=> Pyruvate. (S)-Malate + NAD+ <=> Pyruvate + CO2 + NADH + H+ (R00214, EC 1.1.1.38). Catalysed by malate dehydrogenase (oxaloacetate-decarboxylating): sfcA (SO_3855).
Acetate => Acetyl-CoA. ATP + Acetate + CoA <=> AMP + Diphosphate + Acetyl-CoA (R00235, EC 6.2.1.1). Catalysed by acetyl-CoA synthetase: acs (SO_2743).
Formate + Tetrahydrofolate => 10-Formyltetrahydrofolate. Tetrahydrofolate + Formate + ATP <=> ADP + Orthophosphate + 10-Formyltetrahydrofolate (R00943, EC 6.3.4.3). Catalysed by formate--tetrahydrofolate ligase: fhs (SO_0560).
10-Formyltetrahydrofolate => 5,10-Methenyltetrahydrofolate. 5,10-Methenyltetrahydrofolate + H2O <=> 10-Formyltetrahydrofolate + H+ (R01655, EC 3.5.4.9). Catalysed by methylenetetrahydrofolate dehydrogenase (NADP+) / methenyltetrahydrofolate cyclohydrolase: folD (SO_1792).
5,10-Methenyltetrahydrofolate => 5,10-Methylenetetrahydrofolate. 5,10-Methylenetetrahydrofolate + NADP+ <=> 5,10-Methenyltetrahydrofolate + NADPH (R01220, EC 1.5.1.5). Catalysed by methylenetetrahydrofolate dehydrogenase (NADP+) / methenyltetrahydrofolate cyclohydrolase: folD.
5,10-Methylenetetrahydrofolate => 5-Methyltetrahydrofolate. 5-Methyltetrahydrofolate + NAD+ <=> 5,10-Methylenetetrahydrofolate + NADH + H+ (R07168, EC 1.5.1.54). Catalysed by methylenetetrahydrofolate reductase (NADH): metF (SO_4054).
3-Oxopropanoate => Acetyl-CoA. 3-Oxopropanoate + CoA + NAD+ <=> Acetyl-CoA + CO2 + NADH + H+ (R00705, EC 1.2.1.18, 1.2.1.27). Catalysed by malonate-semialdehyde dehydrogenase (acetylating) / methylmalonate-semialdehyde dehydrogenase: ivdB (SO_1678).
3-Oxopropanoate => Acetyl-CoA. 3-Oxopropanoate + CoA + NADP+ <=> Acetyl-CoA + CO2 + NADPH + H+ (R00706, EC 1.2.1.18). Catalysed by malonate-semialdehyde dehydrogenase (acetylating) / methylmalonate-semialdehyde dehydrogenase: ivdB.
(S)-Malate <=> Pyruvate + CO2. (S)-Malate + NADP+ <=> Pyruvate + CO2 + NADPH + H+ (R00216, EC 1.1.1.40). Catalysed by malate dehydrogenase (oxaloacetate-decarboxylating)(NADP+): maeB (SO_4118).
D-Ribose 5-phosphate <=> 5-Phospho-alpha-D-ribose 1-diphosphate. ATP + D-Ribose 5-phosphate <=> AMP + 5-Phospho-alpha-D-ribose 1-diphosphate (R01049, EC 2.7.6.1). Catalysed by ribose-phosphate pyrophosphokinase: nadR (SO_1980), prsA (SO_3837).
Pyruvate => Acetyl-CoA. Pyruvate + CoA + NAD+ <=> Acetyl-CoA + CO2 + NADH + H+ (R00209, EC 1.2.1.104). Catalysed by pyruvate dehydrogenase E1 component: aceE (SO_0424); dihydrolipoyl dehydrogenase: lpdA; pyruvate dehydrogenase E2 component (dihydrolipoyllysine-residue acetyltransferase): aceF (SO_0425).
Crotonoyl-CoA => Butanoyl-CoA. Butanoyl-CoA + NAD+ <=> Crotonoyl-CoA + NADH + H+ (R01171, EC 1.3.1.44). Catalysed by enoyl-[acyl-carrier protein] reductase / trans-2-enoyl-CoA reductase (NAD+): fabV (SO_1800).
2-Oxoglutarate => Succinyl-CoA. 2-Oxoglutarate + CoA + NAD+ <=> Succinyl-CoA + CO2 + NADH + H+ (R08549, EC 1.2.1.105). Catalysed by 2-oxoglutarate dehydrogenase E1 component: sucA; dihydrolipoyl dehydrogenase: lpdA; 2-oxoglutarate dehydrogenase E2 component (dihydrolipoamide succinyltransferase): sucB.
alpha-D-Glucose 6-phosphate <=> beta-D-Fructose 6-phosphate (R02740, EC 5.3.1.9). Catalysed by glucose-6-phosphate isomerase: pgi.
L-Serine => Ammonia + Pyruvate. L-Serine <=> Pyruvate + Ammonia (R00220, EC 4.3.1.17, 4.3.1.19). Catalysed by L-serine dehydratase: sdaA (SO_2248); threonine dehydratase: ilvA (SO_4344).
Formate => CO2. Formate + NAD+ <=> H+ + CO2 + NADH (R00519, EC 1.17.1.9). Catalysed by formate dehydrogenase major subunit: SO_0988, fdhA (SO_4509), fdhA (SO_4513); formate dehydrogenase iron-sulfur subunit: fdnH (SO_0102), fdhB (SO_4510), fdhB (SO_4514); formate dehydrogenase subunit gamma: fdnI (SO_0103), fdh (SO_3922), fdhC (SO_4511), fdhC (SO_4515).
Formaldehyde => Formate. S-Formylglutathione + H2O <=> Formate + Glutathione (R00527, EC 3.1.2.12). Catalysed by S-formylglutathione hydrolase: frmB (SO_2055), frmB (SO_A0160).
Formaldehyde => Formate. S-(Hydroxymethyl)glutathione + NAD+ <=> S-Formylglutathione + NADH + H+ (R06983, EC 1.1.1.284). Catalysed by S-(hydroxymethyl)glutathione dehydrogenase / alcohol dehydrogenase: frmA (SO_2054), frmA (SO_A0161).

This pathway is Carbon metabolism - Shewanella oneidensis.
KEGG pathway son01200
Class: Pathway map

[Modules complete in this genome]
Serine biosynthesis, glycerate-3P => serine (M00020)
Cysteine biosynthesis, serine => cysteine (M00021)
Citrate cycle, first carbon oxidation, oxaloacetate => 2-oxoglutarate (M00010)
Citrate cycle, second carbon oxidation, 2-oxoglutarate => oxaloacetate (M00011)
Glyoxylate cycle (M00012)
Glycolysis, core module involving three-carbon compounds (M00002)
Pentose phosphate pathway (Pentose phosphate cycle) (M00004)
PRPP biosynthesis, ribose-5P => PRPP (M00005)
Pentose phosphate pathway, oxidative phase, glucose-6P => ribulose-5P (M00006)
Pentose phosphate pathway, non-oxidative phase, fructose-6P => ribose-5P (M00007)
Entner-Doudoroff pathway, glucose-6P => glyceraldehyde-3P + pyruvate (M00008)
Citrate cycle (TCA cycle, Krebs cycle) (M00009)
Glycine cleavage system (M00621)
Phosphate acetyltransferase-acetate kinase pathway, acetyl-CoA => acetate (M00579)
CAM (Crassulacean acid metabolism), dark (M00168)
Pyruvate oxidation, pyruvate => acetyl-CoA (M00307)
Methylcitrate cycle (M00982)
